Exchange and demand reactions in an organism or community that the file does not name
Subsystem of ModelinRefCondition_gdp_c (bgoli/cbmpy-dev), a genome-scale metabolic model of an organism or community that the file does not name. It holds 61 reactions.

Boundary reactions, cytosol, both ways: DNA; Cyanophycin (multi-Larginyl-poli [L--aspartic acid]) polimer (n); Growing PHB granule; N1-(alpha-D-ribosyl)-5,6-dimethylbenzimidazole.

Boundary reactions, extracellular space, both ways: Phosphate; Fe3+; potassium; Sulfate; H2O; Cu2+; Fe2+; magnesium; Bicarbonate; O2; Sodium; Mn2+; Molybdate; Nitrate; nickel; Calcium; Co2+; H+; Zinc.

Boundary reactions, extracellular space, leaves the system: L-Alanine; L-Glutamate; L-Lysine; Glycine; Ammonium; L-Malate; Succinate; Spermidine; L-Histidine; Cyanate; H2; Pyruvate; L-Leucine; Acetate; Citrate; L-Serine; L-Glutamine; butane-2,3-diol; Putrescine; L-Arginine; D-Glucose; Fumarate; L-Proline; Ethanol; Urea; D-Fructose; CO2; Carbon monoxide; Sucrose; 2-Oxoglutarate; 2-(beta-D-Glucosyl)-sn-glycerol.

Boundary reactions, cytosol, leaves the system: Glycogen; 5-Methylthio-5-deoxy-D-ribulose 1-phosphate; PHB granule; DNA 5-methylcytosine; GDP; Cyanophycin (multi-Larginyl-poli [L--aspartic acid]) polimer (n+2).

Boundary reactions, extracellular space, enters the system: Photon.